One subsystem of Hyphomicrobium-nitrativorans (paromita98/RECONSTRUCTION-OF-GENOME-SCALE-METABOLIC-MODEL), a genome-scale metabolic model of Hyphomicrobium nitrativorans: 7 reactions and 5 genes.

1. L-Cysteine hydrogen-sulfide-lyase (deaminating; pyruvate-forming), EC 4.4.1.13, 4.4.1.6, 4.4.1.8
   H2O + L-Cysteine → Pyruvate + H+ + NH3 + H2S  (cytosol)
   Genes: NC_022997_1_1710627_1709488 or NC_022997_1_2650737_2651879 or NC_022997_1_3012659_3011397 or NC_022997_1_465481_464360

2. L-Cystine L-Cysteine-lyase (deaminating), EC 4.4.1.13, 4.4.1.6, 4.4.1.8
   H2O + L-Cystine ⇌ Pyruvate + NH3 + Thiocysteine  (cytosol)
   Genes: NC_022997_1_1710627_1709488 or NC_022997_1_2650737_2651879 or NC_022997_1_3012659_3011397 or NC_022997_1_465481_464360

3. Cystathionine L-homocysteine-lyase (deaminating), EC 4.4.1.13, 4.4.1.6, 4.4.1.8
   H2O + Cystathionine → Pyruvate + NH3 + Homocysteine  (cytosol)
   Genes: NC_022997_1_2650689_2651870

4. Selenocystathionine L-homocysteine-lyase (deaminating), EC 4.4.1.13, 4.4.1.6, 4.4.1.8
   H2O + Selenocystathionine → Pyruvate + NH3 + Selenohomocysteine  (cytosol)
   Genes: NC_022997_1_2650689_2651870

5. S-Alkyl-L-cysteine alkylthiol-lyase (deaminating), EC 4.4.1.13, 4.4.1.6, 4.4.1.8
   H+ + H2O + S-Alkyl-L-cysteine → Pyruvate + NH3 + Alkyl thiol  (cytosol)
   Genes: NC_022997_1_2650689_2651870

6. RS-CH2-CH(NH3+)COO- thiol-lyase (deaminating), EC 4.4.1.13, 4.4.1.6, 4.4.1.8
   H+ + H2O + S-Aryl-L-cysteine → Pyruvate + NH3 + RSH  (cytosol)
   Genes: NC_022997_1_2650689_2651870

7. L-cystathionine L-homocysteine-lyase (deaminating; pyruvate-forming), EC 4.4.1.13, 4.4.1.6, 4.4.1.8
   H2O + (2R)-2-azaniumyl-4-{[(2R)-2-azaniumyl-2-carboxylatoethyl]sulfanyl}butanoate → Pyruvate + NH3 + Homocysteine  (cytosol)
   Genes: NC_022997_1_2650689_2651870

Genes: NC_022997_1_1710627_1709488, NC_022997_1_2650737_2651879, NC_022997_1_3012659_3011397, NC_022997_1_465481_464360, NC_022997_1_2650689_2651870

Subsystem: glucosinolate biosynthesis from tetrahomomethionine